KB18 (AGStecher/OMM12-Resource): N-acetyl-D-galactosamine degradation
Organism: Acutalibacter muris
3 reactions and 4 genes.

1. N-Acetyl-D-glucosamine-6-phosphate amidohydrolase (rxn01484_c0), EC 3.5.1.25, 3.5.1.80
   H2O + N-Acetyl-D-glucosamine 6-phosphate => Acetate + D-Glucosamine phosphate  (cytosol)
   Genes: QQR28809_1
   KEGG R02059; MetaNetX MNXR95528

2. N-Acetyl-D-galactosamine 6-phosphate amidohydrolase (rxn03504_c0), EC 3.5.1.25, 3.5.1.80
   H2O + N-Acetyl-D-galactosamine 6-phosphate <=> Acetate + D-Galactosamine 6-phosphate  (cytosol)
   Genes: QQR28809_1
   KEGG R05168; MetaNetX MNXR109369

3. ATP:D-tagatose-6-phosphate 1-phosphotransferase (rxn02314_c0), EC 2.7.1.11
   ATP + D-Tagatose 6-phosphate => H+ + ADP + D-Tagatose 1,6-biphosphate  (cytosol)
   Genes: QQR29963_1 or QQR30126_1 or QQR31697_1
   KEGG R03236; MetaNetX MNXR102509

Genes: QQR28809_1, QQR29963_1, QQR30126_1, QQR31697_1